One subsystem of Path2Models BMID000000142430, a genome-scale metabolic model of Helicobacter pylori OK310: 15 reactions and 13 genes.
The model assigns no subsystems; reactions are grouped by the KEGG pathway of their KEGG reaction, so a group may be only a fragment of its pathway. Arrows are two-way because the pipeline did not curate directions.

1. 3-Phospho-D-glycerate:NAD+ 2-oxidoreductase, EC 1.1.1.95
   H(+) + NADH(2-) + 3-phospho-hydroxypyruvate ⇌ 3-phospho-D-glycerate + NAD(+)  (intracellular)
   Genes: HPOK310_0955

2. 2-Phospho-D-glycerate 2,3-phosphomutase, EC 5.4.2.1, 5.4.2.4
   3-phospho-D-glycerate ⇌ 2-phospho-D-glycerate  (intracellular)
   Genes: HPOK310_0920

3. L-Homoserine:NAD+ oxidoreductase, EC 1.1.1.3
   H(+) + NADH(2-) + L-aspartate 4-semialdehyde ⇌ L-homoserine zwitterion + NAD(+)  (intracellular)
   Genes: HPOK310_0522

4. ATP:L-homoserine O-phosphotransferase, EC 2.7.1.39
   H(+) + O-phosphonato-L-homoserine(2-) + ADP ⇌ ATP + L-homoserine zwitterion  (intracellular)
   Genes: HPOK310_0400

5. L-homoserine:NADP+ oxidoreductase, EC 1.1.1.3
   H(+) + L-aspartate 4-semialdehyde + NADPH ⇌ L-homoserine zwitterion + NADP(+)  (intracellular)
   Genes: HPOK310_0522

6. L-Aspartate-4-semialdehyde:NADP+ oxidoreductase (phosphorylating), EC 1.2.1.11
   H(+) + 4-phosphonato-L-aspartic acid(2-) + NADPH ⇌ L-aspartate 4-semialdehyde + NADP(+) + phosphate  (intracellular)
   Genes: HPOK310_1085

7. ATP:L-aspartate 4-phosphotransferase, EC 2.7.2.4
   ATP + L-aspartate(1-) ⇌ 4-phosphonato-L-aspartic acid(2-) + ADP  (intracellular)
   Genes: HPOK310_1122

8. O-phospho-L-serine phosphohydrolase, EC 3.1.3.2, 3.1.3.26, 3.1.3.3, 3.1.3.8
   H2O + O-phospho-L-serine ⇌ L-serine + phosphate  (intracellular)
   Genes: HPOK310_0646

9. 5,10-Methylenetetrahydrofolate:glycine hydroxymethyltransferase, EC 2.1.2.1
   (6R)-5,10-methylenetetrahydrofolate + H2O + glycine ⇌ L-serine + (6S)-5,6,7,8-tetrahydrofolate  (intracellular)
   Genes: HPOK310_0189

10. L-serine ammonia-lyase, EC 4.2.1.13, 4.3.1.15, 4.3.1.17, 4.3.1.19
   NH4(+) + pyruvate ⇌ L-serine  (intracellular)
   Genes: HPOK310_0139

11. CDP-diacylglycerol:L-serine 3-phosphatidyltransferase, EC 2.7.8.8
   H(+) + CMP + 3-sn-phosphatidyl-L-serine ⇌ a CDP-diacylglycerol + L-serine  (intracellular)
   Genes: HPOK310_0380

12. L-serine hydro-lyase [adding 1-C-(indol-3-yl)glycerol 3-phosphate; L-tryptophan and glyceraldehyde-3-phosphate-forming], EC 4.2.1.20
   H2O + D-glyceraldehyde 3-phosphate + L-tryptophan zwitterion ⇌ L-serine + (1S,2R)-1-C-(indol-3-yl)glycerol 3-phosphate(2-)  (intracellular)
   Genes: HPOK310_1169 or HPOK310_1170

13. L-Serine:glyoxylate aminotransferase, EC 2.6.1.45
   L-serine + glyoxylate ⇌ glycine + 3-hydroxypyruvate  (intracellular)
   Genes: HPOK310_0189

14. S-aminomethyldihydrolipoylprotein:(6S)-tetrahydrofolate aminomethyltransferase (ammonia-forming), EC 2.1.2.10
   NH4(+) + dihydrolipoylprotein + (6R)-5,10-methylenetetrahydrofolate ⇌ (6S)-5,6,7,8-tetrahydrofolate + S(8)-aminomethyldihydrolipoylprotein  (intracellular)
   Genes: HPOK310_0189

15. O-phospho-L-homoserine phosphate-lyase (adding water;L-threonine-forming), EC 4.2.3.1, 4.2.99.2
   O-phosphonato-L-homoserine(2-) + H2O ⇌ L-threonine zwitterion + phosphate  (intracellular)
   Genes: HPOK310_0110

Subsystem: Glycine, serine and threonine metabolism